Fatty Acid Metabolism in an organism or community that the file does not name
Subsystem of lane122s000524_shovill (franciscozorrilla/soil_auxo), a genome-scale metabolic model of an organism or community that the file does not name. It holds 3 reactions.
The model file names no subsystems; reactions are grouped by the subsystem or pathway that their identifiers have in BiGG, VMH, KEGG or MetaCyc, so a group may be only a fragment of its pathway.

1. Fatty acid oxidation (tetradecanoate)
   ATP + 7 CoA + 6 FAD + 6 H2O + 6 NAD+ + Tetradecanoate (n-C14:0) → 7 Acetyl-CoA + AMP + 6 FADH2 + 6 H+ + 6 NADH + Diphosphate  (cytosol)

2. FAO11
   ATP + 8 CoA + 6 FAD + 7 H2O + Hexadecenoate (n-C16:1) + 7 NAD+ → 8 Acetyl-CoA + AMP + 6 FADH2 + 7 H+ + 7 NADH + Diphosphate  (cytosol)

3. Fatty acid oxidation (octadecanoate)
   ATP + 9 CoA + 8 FAD + 8 H2O + 8 NAD+ + Octadecanoate (n-C18:0) → 9 Acetyl-CoA + AMP + 8 FADH2 + 8 H+ + 8 NADH + Diphosphate  (cytosol)